SRR9205905.asm1 (Gibbons-Lab/2021_microbiome_course_data): Fatty Acid Degradation
Organism: an organism or community that the file does not name
5 reactions and 8 genes.
The model file names no subsystems; reactions are grouped by the subsystem or pathway that their identifiers have in BiGG, VMH, KEGG or MetaCyc, so a group may be only a fragment of its pathway.

1. Acyl-CoA dehydrogenase (butanoyl-CoA) (ACOAD1), EC 1.3.1.44, 1.3.1.9, 1.3.99.2
   Crotonoyl-CoA + H+ + Nicotinamide adenine dinucleotide - reduced → Butanoyl-CoA + Nicotinamide adenine dinucleotide  (cytosol)
   Genes: k141_3_28

2. Acyl-CoA dehydrogenase (hexanoyl-CoA) (ACOAD2), EC 1.3.1.44
   H+ + Trans-Hex-2-enoyl-CoA + Nicotinamide adenine dinucleotide - reduced ⇌ Hexanoyl-CoA (n-C6:0CoA) + Nicotinamide adenine dinucleotide  (cytosol)
   Genes: k141_3_28

3. Acyl-CoA dehydrogenase (octanoyl-CoA) (ACOAD3), EC 1.3.99.3
   Nicotinamide adenine dinucleotide + Octanoyl-CoA (n-C8:0CoA) ⇌ H+ + Nicotinamide adenine dinucleotide - reduced + Trans-Oct-2-enoyl-CoA  (cytosol)
   Genes: k141_3_28

4. Fatty acid  CoA ligase  tetradecanoate (FACOAL140)
   ATP + Coenzyme A + Tetradecanoate (n-C14:0) → AMP + Diphosphate + Tetradecanoyl-CoA (n-C14:0CoA)  (cytosol)
   Genes: k141_18_205 or k141_21_20 or k141_24_51 or k141_31_89 or k141_56_369 or k141_5_16 or k141_63_70

5. Acyl-CoA dehydrogenase (tetradecanoyl-CoA) (ACOAD6), EC 1.3.99.3
   Nicotinamide adenine dinucleotide + Tetradecanoyl-CoA (n-C14:0CoA) ⇌ H+ + Nicotinamide adenine dinucleotide - reduced + Trans-Tetradec-2-enoyl-CoA  (cytosol)
   Genes: k141_3_28